# Cardiolipin Biosynthesis CL(18:4(6Z,9Z,12Z,15Z)/18:0/18:0/18:4(6Z,9Z,12Z,15Z)) (SMP0660067)

Organism: Rattus norvegicus
Category: Metabolite Pathway / Metabolic
Propagated by homology from SMP0219483

## Summary
Cardiolipin (CL) is an important component of the inner mitochondrial membrane where it constitutes about 20% of the total lipid composition. It is essential for the optimal function of numerous enzymes that are involved in mitochondrial energy metabolism (Wikipedia). Cardiolipin biosynthesis occurs mainly in the mitochondria, but there also exists an alternative synthesis route for CDP-diacylglycerol that takes place in the endoplasmic reticulum. This second route may supplement this pathway. All membrane-localized enzymes are coloured dark green in the image. First, dihydroxyacetone phosphate (or glycerone phosphate) from glycolysis is used by the cytosolic enzyme glycerol-3-phosphate dehydrogenase [NAD(+)] to synthesize sn-glycerol 3-phosphate. Second, the mitochondrial outer membrane enzyme glycerol-3-phosphate acyltransferase esterifies an acyl-group to the sn-1 position of sn-glycerol 3-phosphate to form 1-acyl-sn-glycerol 3-phosphate (lysophosphatidic acid or LPA). Third, the enzyme 1-acyl-sn-glycerol-3-phosphate acyltransferase converts LPA into phosphatidic acid (PA or 1,2-diacyl-sn-glycerol 3-phosphate) by esterifying an acyl-group to the sn-2 position of the glycerol backbone. PA is then transferred to the inner mitochondrial membrane to continue cardiolipin synthesis. Fourth, magnesium-dependent phosphatidate cytidylyltransferase catalyzes the conversion of PA into CDP-diacylglycerol. Fifth, CDP-diacylglycerol--glycerol-3-phosphate 3-phosphatidyltransferase synthesizes phosphatidylglycerophosphate (PGP). Sixth, phosphatidylglycerophosphatase and protein-tyrosine phosphatase dephosphorylates PGP to form phosphatidylglycerol (PG). Last, cardiolipin synthase catalyzes the synthesis of cardiolipin by transferring a phosphatidyl group from a second CDP-diacylglycerol to PG. It requires a divalent metal cation cofactor.

## References
PMID 15057822, PMID 22673903, PMID 15489334, PMID 15632090